Pentose and glucuronate interconversions in Blautia nov ERR2221265
Subsystem of AGORA2 Blautia nov ERR2221265, a genome-scale metabolic model of Blautia nov ERR2221265, version 2.01. It holds 6 reactions and 5 genes.

1. L-arabinitol:NADP oxidoreductase, EC 1.1.1.21
   L-arabinitol + NADP+ ⇌ L-arabinose + H+ + NADPH  (cytosol)
   Genes: ERR2221265.contigs.RAST.CDS.3247
   MetaNetX MNXR757

2. L-arabinose isomerase, EC 5.3.1.4
   L-arabinose ⇌ L-Ribulose  (cytosol)
   Genes: ERR2221265.contigs.RAST.CDS.747
   MetaNetX MNXR5440

3. Lacaldehyde reductase (R-propane-1,2-diol forming), NADPH, EC 1.1.1.21
   H+ + (R)-lactaldehyde + NADPH ⇌ (R)-propane-1,2-diol + NADP+  (cytosol)
   Genes: ERR2221265.contigs.RAST.CDS.1845
   MetaNetX MNXR15079

4. L-ribulose-phosphate 4-epimerase, EC 5.1.3.4
   L-Ribulose 5-phosphate ⇌ D-xylulose 5-phosphate(2-)  (cytosol)
   Genes: ERR2221265.contigs.RAST.CDS.749
   MetaNetX MNXR4588

5. Rhamnulokinase, EC 2.7.1.5
   ATP + L-xylulose ⇌ ADP + H+ + L-Xylulose 1-phosphate  (cytosol)
   Genes: ERR2221265.contigs.RAST.CDS.1798
   MetaNetX MNXR73818

6. UDPglucoseNAD+ oxidoreductase, EC 1.1.1.22
   H2O + 2 NAD+ + UDPglucose ⇌ 3 H+ + 2 NADH + UDP-D-glucuronate  (cytosol)
   MetaNetX MNXR70030